Cyanoamino acid metabolism - Burkholderia cepacia GG4
KEGG pathway bct00460
Organism: Burkholderia cepacia GG4 (Prokaryotes > Bacteria > Betaproteobacteria > Burkholderia)
Genes are placed on KEGG's reference pathway by orthology. The organism may not use every step.
Class: Metabolism > Metabolism of other amino acids

Reactions
alpha-Aminopropiononitrile => Alanine. alpha-Aminopropiononitrile + 2 H2O <=> Alanine + Ammonia (R03542, EC 3.5.5.1). Catalysed by nitrilase: GEM_2822.
gamma-Amino-gamma-cyanobutanoate => Glutamate. gamma-Amino-gamma-cyanobutanoate + 2 H2O <=> Glutamate + Ammonia (R01887, EC 3.5.5.1). Catalysed by nitrilase: GEM_2822.
L-Asparagine => L-Aspartate. L-Asparagine + H2O <=> L-Aspartate + Ammonia (R00485, EC 3.5.1.1). Catalysed by L-asparaginase: GEM_1543; L-asparaginase / beta-aspartyl-peptidase: GEM_4455.
3-Cyano-L-alanine => gamma-Glutamyl-beta-cyanoalanine. 3-Cyano-L-alanine + L-Glutamate <=> gamma-Glutamyl-beta-cyanoalanine + H2O (R03970, EC 2.3.2.2). Catalysed by gamma-glutamyltranspeptidase / glutathione hydrolase: GEM_0553, GEM_0764, GEM_3719, GEM_4437.
3-Aminopropiononitrile => gamma-Glutamyl-beta-aminopropiononitrile. 3-Aminopropiononitrile + L-Glutamate <=> gamma-Glutamyl-beta-aminopropiononitrile + H2O (R03971, EC 2.3.2.2). Catalysed by gamma-glutamyltranspeptidase / glutathione hydrolase: GEM_0553, GEM_0764, GEM_3719, GEM_4437.
Dhurrin => (S)-4-Hydroxymandelonitrile. Dhurrin + H2O <=> (S)-4-Hydroxymandelonitrile + beta-D-Glucose (R10035, EC 3.2.1.21). Catalysed by beta-glucosidase: GEM_4672.
Glycine <=> L-Serine. 5,10-Methylenetetrahydrofolate + Glycine + H2O <=> Tetrahydrofolate + L-Serine (R00945, EC 2.1.2.1). Catalysed by glycine hydroxymethyltransferase: GEM_2727, GEM_3359, GEM_5265.
Prunasin => Mandelonitrile. Prunasin + H2O <=> Mandelonitrile + D-Glucose (R02558, EC 3.2.1.21). Catalysed by beta-glucosidase: GEM_4672.
Amygdalin => Prunasin. Prunasin + D-Glucose <=> Amygdalin + H2O (R02985, EC 3.2.1.21). Catalysed by beta-glucosidase: GEM_4672.
Lotaustralin => (2R)-2-Hydroxy-2-methylbutanenitrile. Lotaustralin + H2O <=> (2R)-2-Hydroxy-2-methylbutanenitrile + beta-D-Glucose (R10039, EC 3.2.1.21). Catalysed by beta-glucosidase: GEM_4672.
Linamarin => Acetone cyanohydrin. Linamarin + H2O <=> Acetone cyanohydrin + beta-D-Glucose (R10040, EC 3.2.1.21). Catalysed by beta-glucosidase: GEM_4672.
